Cardiolipin Biosynthesis CL(a-15:0/i-16:0/18:2(9Z,11Z)/i-22:0) (SMP0568283)

Organism: Bos taurus
Category: Metabolite Pathway / Metabolic
Propagated by homology from SMP0441086

Summary
Cardiolipin (CL) is an important component of the inner mitochondrial membrane where it constitutes about 20% of the total lipid composition. It is essential for the optimal function of numerous enzymes that are involved in mitochondrial energy metabolism (Wikipedia). Cardiolipin biosynthesis occurs mainly in the mitochondria, but there also exists an alternative synthesis route for CDP-diacylglycerol that takes place in the endoplasmic reticulum. This second route may supplement this pathway. All membrane-localized enzymes are coloured dark green in the image. First, dihydroxyacetone phosphate (or glycerone phosphate) from glycolysis is used by the cytosolic enzyme glycerol-3-phosphate dehydrogenase [NAD(+)] to synthesize sn-glycerol 3-phosphate. Second, the mitochondrial outer membrane enzyme glycerol-3-phosphate acyltransferase esterifies an acyl-group to the sn-1 position of sn-glycerol 3-phosphate to form 1-acyl-sn-glycerol 3-phosphate (lysophosphatidic acid or LPA). Third, the enzyme 1-acyl-sn-glycerol-3-phosphate acyltransferase converts LPA into phosphatidic acid (PA or 1,2-diacyl-sn-glycerol 3-phosphate) by esterifying an acyl-group to the sn-2 position of the glycerol backbone. PA is then transferred to the inner mitochondrial membrane to continue cardiolipin synthesis. Fourth, magnesium-dependent phosphatidate cytidylyltransferase catalyzes the conversion of PA into CDP-diacylglycerol. Fifth, CDP-diacylglycerol--glycerol-3-phosphate 3-phosphatidyltransferase synthesizes phosphatidylglycerophosphate (PGP). Sixth, phosphatidylglycerophosphatase and protein-tyrosine phosphatase dephosphorylates PGP to form phosphatidylglycerol (PG). Last, cardiolipin synthase catalyzes the synthesis of cardiolipin by transferring a phosphatidyl group from a second CDP-diacylglycerol to PG. It requires a divalent metal cation cofactor.

Proteins
Glycerol-3-phosphate dehydrogenase [NAD(+)], cytoplasmic (GPD1, Q5EA88); Glycerol-3-phosphate dehydrogenase [NAD(+)], cytoplasmic (GPD1, Q2HJE6); Phosphatidate cytidylyltransferase 2 (CDS2, A0JNC1); CDP-diacylglycerol--glycerol-3-phosphate 3-phosphatidyltransferase, mitochondrial (PGS1, Q2KJ28); Glycerol-3-phosphate acyltransferase; 1-Acyl-sn-glycerol-3-phosphate acyltransferase epsilon; Phosphatidylglycerophosphatase and protein-tyrosine phosphatase 1; Cardiolipin synthase

Genes in the diagram
GPAM, AGPAT4, PTPMT1, CRLS1

Metabolites
Anteisopentadecanoyl-CoA; CDP-DG(18:2(9Z,11Z)/i-22:0); CDP-DG(a-15:0/i-16:0); Coenzyme A; Cytidine monophosphate; Cytidine triphosphate; Dihydroxyacetone phosphate; Glycerol 3-phosphate; Hydrogen Ion; Isohexadecanoyl-CoA; NAD; NADH; PG(16:0/16:0); Phosphate; Pyrophosphate; Water

Reactions among these elements
1. Dihydroxyacetone phosphate + NADH => Glycerol 3-phosphate + NAD; catalyst: Glycerol-3-phosphate dehydrogenase [NAD(+)], cytoplasmic (GPD1)

References
PMID 16305752, PMID 16276094, PMID 19393038